Gut microbiome atlas model msp_1793: Galactose metabolism
Organism: Prevotella denticola (metagenomic species pangenome msp_1793)
18 reactions.
The model file names no subsystems; reactions are grouped by the subsystem or pathway that their identifiers have in BiGG, VMH, KEGG or MetaCyc, so a group may be only a fragment of its pathway.

- UDP-glucose ⇌ UDP-galactose in the cytosol. UDPglucose 4-epimerase (EC 5.1.3.2), no gene assigned.
- UDP-glucose + D-Galactose 1-phosphate ⇌ UDP-galactose + Glucose-1-phosphate in the cytosol. UDPglucose:alpha-D-galactose-1-phosphate uridylyltransferase (EC 2.7.7.12), no gene assigned.
- H2O + Galactosylglycerol → Glycerol + Galactose in the cytosol. Galactosylglycerol galactohydrolase (EC 3.2.1.22), no gene assigned.
- ATP + Galactose → ADP + D-Galactose 1-phosphate in the cytosol. ATP:D-galactose 1-phosphotransferase (EC 2.7.1.6), no gene assigned.
- H2O + Galactinol → Galactose + L-Inositol in the cytosol. 1-alpha-D-Galactosyl-myo-inositol galactohydrolase (EC 3.2.1.22), no gene assigned.
- H2O + Epimelibiose → Galactose + D-Mannose in the cytosol. Epimelibiose galactohydrolase (EC 3.2.1.22), no gene assigned.
- H2O + Melibiitol → Galactose + Sorbitol in the cytosol. Melibiitol galactohydrolase (EC 3.2.1.22), no gene assigned.
- ATP + D-Tagatose 6-phosphate → ADP + D-Tagatose 1,6-biphosphate in the cytosol. ATP:D-tagatose-6-phosphate 1-phosphotransferase (EC 2.7.1.11, 2.7.1.144, 2.7.1.145, 2.7.1.56), no gene assigned.
- ITP + D-Tagatose 6-phosphate ⇌ IDP + D-Tagatose 1,6-biphosphate in the cytosol. ITP:D-Tagatose 6-phosphate 1-phosphotransferase (EC 2.7.1.11), no gene assigned.
- CTP + D-Tagatose 6-phosphate → CDP + D-Tagatose 1,6-biphosphate in the cytosol. CTP:D-Tagatose 6-phosphate 1-phosphotransferase (EC 2.7.1.11), no gene assigned.
- UTP + D-Tagatose 6-phosphate → UDP + D-Tagatose 1,6-biphosphate in the cytosol. UTP:D-Tagatose 6-phosphate 1-phosphotransferase (EC 2.7.1.11), no gene assigned.
- H2O + Stachyose → Galactose + Melitose in the cytosol. a-galactosidase (stachyose) (EC 3.2.1.22), no gene assigned.
- H2O + Melitose → Sucrose + Galactose in the cytosol. Raffinose galactohydrolase (EC 3.2.1.22), no gene assigned.
- H2O + Sucrose → D-Glucose + D-Fructose in the cytosol. alpha-D-Glucoside glucohydrolase (EC 3.2.1.20, 3.2.1.26, 3.2.1.48), no gene assigned.
- H2O + Melitose → D-Fructose + Melibiose in the cytosol. Raffinose fructohydrolase (EC 3.2.1.26), no gene assigned.
- H2O + Melibiose → D-Glucose + Galactose in the cytosol. alpha-D-Glucoside glucohydrolase (EC 3.2.1.20, 3.2.1.22), no gene assigned.
- H2O + Stachyose → D-Fructose + Manninotriose in the cytosol. Stachyose fructohydrolase (EC 3.2.1.26), no gene assigned.
- H2O + Manninotriose → Galactose + Melibiose in the cytosol. rxn03838 (EC 3.2.1.22), no gene assigned.